NT5040 (franciscozorrilla/melanie_screen_GEMs): Cell Envelope Biosynthesis
Organism: an organism or community that the file does not name
105 reactions and 34 genes.
The model file names no subsystems; reactions are grouped by the subsystem or pathway that their identifiers have in BiGG, VMH, KEGG or MetaCyc, so a group may be only a fragment of its pathway.

- Acetoacetyl-ACP + H+ + Nicotinamide adenine dinucleotide phosphate - reduced <-> (3R)-3-Hydroxyacyl-[acyl-carrier protein] + Nicotinamide adenine dinucleotide phosphate in the cytosol. 3-oxoacyl-[acyl-carrier-protein] reductase (n-C4:0) (EC 1.1.1.100), encoded by NZ_DS499516_1_282 or NZ_DS499546_1_43.
- (3R)-3-Hydroxyacyl-[acyl-carrier protein] -> But-2-enoyl-[acyl-carrier protein] + H2O in the cytosol. 3-hydroxyacyl-[acyl-carrier-protein] dehydratase (n-C4:0) (EC 4.2.1.58), encoded by NZ_DS499546_1_46.
- But-2-enoyl-[acyl-carrier protein] + H+ + Nicotinamide adenine dinucleotide - reduced -> Butyryl-ACP (n-C4:0ACP) + Nicotinamide adenine dinucleotide in the cytosol. Enoyl-[acyl-carrier-protein] reductase (NADH) (n-C4:0) (EC 2.3.1.-), encoded by NZ_DS499546_1_42.
- Butyryl-ACP (n-C4:0ACP) + H+ + Malonyl-[acyl-carrier protein] -> 3-Oxohexanoyl-[acyl-carrier protein] + Acyl carrier protein + CO2 in the cytosol. 3-oxoacyl-[acyl-carrier-protein] synthase (n-C6:0) (EC 2.3.1.86), encoded by NZ_DS499546_1_41 or NZ_DS499546_1_44.
- 3-Oxohexanoyl-[acyl-carrier protein] + H+ + Nicotinamide adenine dinucleotide phosphate - reduced <-> (R)-3-Hydroxyhexanoyl-[acyl-carrier protein] + Nicotinamide adenine dinucleotide phosphate in the cytosol. 3-oxoacyl-[acyl-carrier-protein] reductase (n-C6:0) (EC 2.3.1.86), encoded by NZ_DS499516_1_282 or NZ_DS499546_1_43.
- (R)-3-Hydroxyhexanoyl-[acyl-carrier protein] -> H2O + Trans-Hex-2-enoyl-[acyl-carrier protein] in the cytosol. 3-hydroxyacyl-[acyl-carrier-protein] dehydratase (n-C6:0) (EC 4.2.1.59), encoded by NZ_DS499546_1_46.
- H+ + Nicotinamide adenine dinucleotide - reduced + Trans-Hex-2-enoyl-[acyl-carrier protein] -> Hexanoyl-ACP (n-C6:0ACP) + Nicotinamide adenine dinucleotide in the cytosol. Enoyl-[acyl-carrier-protein] reductase (NADH) (n-C6:0) (EC 2.3.1.-), encoded by NZ_DS499546_1_42.
- H+ + Hexanoyl-ACP (n-C6:0ACP) + Malonyl-[acyl-carrier protein] -> 3-Oxooctanoyl-[acyl-carrier protein] + Acyl carrier protein + CO2 in the cytosol. 3-oxoacyl-[acyl-carrier-protein] synthase (n-C8:0) (EC 2.3.1.86), encoded by NZ_DS499546_1_41 or NZ_DS499546_1_44.
- 3-Oxooctanoyl-[acyl-carrier protein] + H+ + Nicotinamide adenine dinucleotide phosphate - reduced <-> (R)-3-Hydroxyoctanoyl-[acyl-carrier protein] + Nicotinamide adenine dinucleotide phosphate in the cytosol. 3-oxoacyl-[acyl-carrier-protein] reductase (n-C8:0) (EC 2.3.1.86), encoded by NZ_DS499516_1_282 or NZ_DS499546_1_43.
- (R)-3-Hydroxyoctanoyl-[acyl-carrier protein] -> H2O + Trans-Oct-2-enoyl-[acyl-carrier protein] in the cytosol. 3-hydroxyacyl-[acyl-carrier-protein] dehydratase (n-C8:0) (EC 4.2.1.59), encoded by NZ_DS499546_1_46.
- H+ + Nicotinamide adenine dinucleotide - reduced + Trans-Oct-2-enoyl-[acyl-carrier protein] -> Nicotinamide adenine dinucleotide + Octanoyl-ACP (n-C8:0ACP) in the cytosol. Enoyl-[acyl-carrier-protein] reductase (NADH) (n-C8:0) (EC 2.3.1.-), encoded by NZ_DS499546_1_42.
- H+ + Malonyl-[acyl-carrier protein] + Octanoyl-ACP (n-C8:0ACP) -> 3-Oxodecanoyl-[acyl-carrier protein] + Acyl carrier protein + CO2 in the cytosol. 3-oxoacyl-[acyl-carrier-protein] synthase (n-C10:0) (EC 2.3.1.86), encoded by NZ_DS499546_1_41 or NZ_DS499546_1_44.
- 3-Oxodecanoyl-[acyl-carrier protein] + H+ + Nicotinamide adenine dinucleotide phosphate - reduced <-> (R)-3-Hydroxydecanoyl-[acyl-carrier protein] + Nicotinamide adenine dinucleotide phosphate in the cytosol. 3-oxoacyl-[acyl-carrier-protein] reductase (n-C10:0) (EC 2.3.1.86), encoded by NZ_DS499516_1_282 or NZ_DS499546_1_43.
- (R)-3-Hydroxydecanoyl-[acyl-carrier protein] -> H2O + Trans-Dec-2-enoyl-[acyl-carrier protein] in the cytosol. 3-hydroxyacyl-[acyl-carrier-protein] dehydratase (n-C10:0) (EC 4.2.1.59), encoded by NZ_DS499546_1_46.
- H+ + Nicotinamide adenine dinucleotide - reduced + Trans-Dec-2-enoyl-[acyl-carrier protein] -> Decanoyl-ACP (n-C10:0ACP) + Nicotinamide adenine dinucleotide in the cytosol. Enoyl-[acyl-carrier-protein] reductase (NADH) (n-C10:0) (EC 2.3.1.-), encoded by NZ_DS499546_1_42.
- Decanoyl-ACP (n-C10:0ACP) + H+ + Malonyl-[acyl-carrier protein] -> 3-Oxododecanoyl-[acyl-carrier protein] + Acyl carrier protein + CO2 in the cytosol. 3-oxoacyl-[acyl-carrier-protein] synthase (n-C12:0) (EC 2.3.1.86), encoded by NZ_DS499546_1_41 or NZ_DS499546_1_44.
- 3-Oxododecanoyl-[acyl-carrier protein] + H+ + Nicotinamide adenine dinucleotide phosphate - reduced <-> (R)-3-Hydroxydodecanoyl-[acyl-carrier protein] + Nicotinamide adenine dinucleotide phosphate in the cytosol. 3-oxoacyl-[acyl-carrier-protein] reductase (n-C12:0) (EC 2.3.1.86), encoded by NZ_DS499516_1_282 or NZ_DS499546_1_43.
- (R)-3-Hydroxydodecanoyl-[acyl-carrier protein] -> H2O + Trans-Dodec-2-enoyl-[acyl-carrier protein] in the cytosol. 3-hydroxyacyl-[acyl-carrier-protein] dehydratase (n-C12:0) (EC 4.2.1.59), encoded by NZ_DS499546_1_46.
- H+ + Nicotinamide adenine dinucleotide - reduced + Trans-Dodec-2-enoyl-[acyl-carrier protein] -> Dodecanoyl-ACP (n-C12:0ACP) + Nicotinamide adenine dinucleotide in the cytosol. Enoyl-[acyl-carrier-protein] reductase (NADH) (n-C12:0) (EC 2.3.1.-), encoded by NZ_DS499546_1_42.
- Dodecanoyl-ACP (n-C12:0ACP) + H+ + Malonyl-[acyl-carrier protein] -> 3-Oxotetradecanoyl-[acyl-carrier protein] + Acyl carrier protein + CO2 in the cytosol. 3-oxoacyl-[acyl-carrier-protein] synthase (n-C14:0) (EC 2.3.1.86), encoded by NZ_DS499546_1_41 or NZ_DS499546_1_44.
- 3-Oxotetradecanoyl-[acyl-carrier protein] + H+ + Nicotinamide adenine dinucleotide phosphate - reduced <-> (R)-3-Hydroxytetradecanoyl-[acyl-carrier protein] + Nicotinamide adenine dinucleotide phosphate in the cytosol. 3-oxoacyl-[acyl-carrier-protein] reductase (n-C14:0) (EC 2.3.1.86), encoded by NZ_DS499516_1_282 or NZ_DS499546_1_43.
- (R)-3-Hydroxytetradecanoyl-[acyl-carrier protein] -> H2O + Trans-Tetradec-2-enoyl-[acyl-carrier protein] in the cytosol. 3-hydroxyacyl-[acyl-carrier-protein] dehydratase (n-C14:0) (EC 4.2.1.59), encoded by NZ_DS499546_1_46.
- H+ + Nicotinamide adenine dinucleotide - reduced + Trans-Tetradec-2-enoyl-[acyl-carrier protein] -> Myristoyl-ACP (n-C14:0ACP) + Nicotinamide adenine dinucleotide in the cytosol. Enoyl-[acyl-carrier-protein] reductase (NADH) (n-C14:0) (EC 2.3.1.-), encoded by NZ_DS499546_1_42.
- H+ + Malonyl-[acyl-carrier protein] + Myristoyl-ACP (n-C14:0ACP) -> 3-Oxohexadecanoyl-[acyl-carrier protein] + Acyl carrier protein + CO2 in the cytosol. 3-oxoacyl-[acyl-carrier-protein] synthase (n-C16:0) (EC 2.3.1.86), encoded by NZ_DS499546_1_41 or NZ_DS499546_1_44.
- 3-Oxohexadecanoyl-[acyl-carrier protein] + H+ + Nicotinamide adenine dinucleotide phosphate - reduced <-> R-3-hydroxypalmitoyl-[acyl-carrier protein] + Nicotinamide adenine dinucleotide phosphate in the cytosol. 3-oxoacyl-[acyl-carrier-protein] reductase (n-C16:0) (EC 2.3.1.86), encoded by NZ_DS499516_1_282 or NZ_DS499546_1_43.
- R-3-hydroxypalmitoyl-[acyl-carrier protein] -> H2O + Trans-Hexadec-2-enoyl-[acyl-carrier protein] in the cytosol. 3-hydroxyacyl-[acyl-carrier-protein] dehydratase (n-C16:0) (EC 4.2.1.59), encoded by NZ_DS499546_1_46.
- H+ + Nicotinamide adenine dinucleotide - reduced + Trans-Hexadec-2-enoyl-[acyl-carrier protein] -> Nicotinamide adenine dinucleotide + Palmitoyl-ACP (n-C16:0ACP) in the cytosol. Enoyl-[acyl-carrier-protein] reductase (NADH) (n-C16:0) (EC 1.3.1.9), encoded by NZ_DS499546_1_42.
- H+ + Malonyl-[acyl-carrier protein] + Palmitoyl-ACP (n-C16:0ACP) -> 3-Oxooctadecanoyl-[acyl-carrier protein] + Acyl carrier protein + CO2 in the cytosol. 3-oxoacyl-[acyl-carrier-protein] synthase (n-C18:0) (EC 2.3.1.41), encoded by NZ_DS499546_1_41 or NZ_DS499546_1_44.
- 3-Oxooctadecanoyl-[acyl-carrier protein] + H+ + Nicotinamide adenine dinucleotide phosphate - reduced <-> (R)-3-Hydroxyoctadecanoyl-[acyl-carrier protein] + Nicotinamide adenine dinucleotide phosphate in the cytosol. 3-oxoacyl-[acyl-carrier-protein] reductase (n-C18:0) (EC 1.1.1.100), encoded by NZ_DS499516_1_282 or NZ_DS499546_1_43.
- (R)-3-Hydroxyoctadecanoyl-[acyl-carrier protein] -> H2O + Trans-octadec-2-enoyl-[acyl-carrier protein] in the cytosol. 3-hydroxyacyl-[acyl-carrier-protein] dehydratase (n-C18:0) (EC 4.2.1.61), encoded by NZ_DS499546_1_46.
- H+ + Nicotinamide adenine dinucleotide - reduced + Trans-octadec-2-enoyl-[acyl-carrier protein] -> Nicotinamide adenine dinucleotide + Octadecanoyl-ACP (n-C18:0ACP) in the cytosol. Enoyl-[acyl-carrier-protein] reductase (NADH) (n-C18:0) (EC 1.3.1.9), encoded by NZ_DS499546_1_42.
- Acyl carrier protein + ATP + Tetradecanoate (n-C14:0) -> AMP + Myristoyl-ACP (n-C14:0ACP) + Diphosphate in the cytosol. Acyl-[acyl-carrier-protein] synthetase (n-C14:0) (EC 6.2.1.20), encoded by NZ_DS499546_1_50.
- Acyl carrier protein + ATP + Tetradecenoate (n-C14:1) -> AMP + Diphosphate + Cis-tetradec-7-enoyl-[acyl-carrier protein] (n-C14:1) in the cytosol. Acyl-[acyl-carrier-protein] synthetase  (n-C14:1) (EC 6.2.1.20), encoded by NZ_DS499546_1_50.
- H+ + Malonyl-[acyl-carrier protein] + Cis-tetradec-7-enoyl-[acyl-carrier protein] (n-C14:1) -> 3-oxo-cis-palm-9-eoyl-[acyl-carrier protein] + Acyl carrier protein + CO2 in the cytosol. 3-oxoacyl-[acyl-carrier-protein] synthase (n-C16:1) (EC 2.3.1.41), encoded by NZ_DS499546_1_41 or NZ_DS499546_1_44.
- 3-oxo-cis-palm-9-eoyl-[acyl-carrier protein] + H+ + Nicotinamide adenine dinucleotide phosphate - reduced -> (R)-3-hydroxy-cis-palm-9-eoyl-[acyl-carrier protein] + Nicotinamide adenine dinucleotide phosphate in the cytosol. 3-oxoacyl-[acyl-carrier-protein] reductase (n-C16:1) (EC 1.1.1.100), encoded by NZ_DS499516_1_282 or NZ_DS499546_1_43.
- (R)-3-hydroxy-cis-palm-9-eoyl-[acyl-carrier protein] -> H2O + Trans-3-cis-9-palmitoleoyl-[acyl-carrier protein] in the cytosol. 3-hydroxyacyl-[acyl-carrier-protein] dehydratase (n-C16:1) (EC 4.2.1.61), encoded by NZ_DS499546_1_46.
- H+ + Nicotinamide adenine dinucleotide - reduced + Trans-3-cis-9-palmitoleoyl-[acyl-carrier protein] -> Cis-hexadec-9-enoyl-[acyl-carrier protein] (n-C16:1) + Nicotinamide adenine dinucleotide in the cytosol. Enoyl-[acyl-carrier-protein] reductase (NADH) (n-C16:1) (EC 1.3.1.9), encoded by NZ_DS499546_1_42.
- H+ + Cis-hexadec-9-enoyl-[acyl-carrier protein] (n-C16:1) + Malonyl-[acyl-carrier protein] -> 3-oxo-cis-vacc-11-enoyl-[acyl-carrier protein] + Acyl carrier protein + CO2 in the cytosol. 3-oxoacyl-[acyl-carrier-protein] synthase (n-C18:1) (EC 2.3.1.179), encoded by NZ_DS499546_1_41 or NZ_DS499546_1_44.
- 3-oxo-cis-vacc-11-enoyl-[acyl-carrier protein] + H+ + Nicotinamide adenine dinucleotide phosphate - reduced -> (R)-3-hydroxy-cis-vacc-11-enoyl-[acyl-carrier protein] + Nicotinamide adenine dinucleotide phosphate in the cytosol. 3-oxoacyl-[acyl-carrier-protein] reductase (n-C18:1) (EC 1.1.1.100), encoded by NZ_DS499516_1_282 or NZ_DS499546_1_43.
- (R)-3-hydroxy-cis-vacc-11-enoyl-[acyl-carrier protein] -> H2O + Trans-3-cis-11-vacceoyl-[acyl-carrier protein] in the cytosol. 3-hydroxyacyl-[acyl-carrier-protein] dehydratase (n-C18:1) (EC 4.2.1.61), encoded by NZ_DS499546_1_46.
- H+ + Nicotinamide adenine dinucleotide - reduced + Trans-3-cis-11-vacceoyl-[acyl-carrier protein] -> Nicotinamide adenine dinucleotide + Cis-octadec-11-enoyl-[acyl-carrier protein] (n-C18:1) in the cytosol. Enoyl-[acyl-carrier-protein] reductase (NADH) (n-C18:1) (EC 1.3.1.9), encoded by NZ_DS499546_1_42.
- Acyl carrier protein + ATP + Hexadecanoate (n-C16:0) -> AMP + Palmitoyl-ACP (n-C16:0ACP) + Diphosphate in the cytosol. Acyl-[acyl-carrier-protein] synthetase  (n-C16:0) (EC 6.2.1.20), encoded by NZ_DS499546_1_50.
- Acyl carrier protein + ATP + Hexadecenoate (n-C16:1) -> AMP + Cis-hexadec-9-enoyl-[acyl-carrier protein] (n-C16:1) + Diphosphate in the cytosol. Acyl-[acyl-carrier-protein] synthetase  (n-C16:1), encoded by NZ_DS499546_1_50.
- Acyl carrier protein + ATP + Octadecenoate (n-C18:1) -> AMP + Cis-octadec-11-enoyl-[acyl-carrier protein] (n-C18:1) + Diphosphate in the cytosol. Acyl-[acyl-carrier-protein] synthetase  (n-C18:1), encoded by NZ_DS499546_1_50.
- Acyl carrier protein + ATP + Octadecanoate (n-C18:0) -> AMP + Octadecanoyl-ACP (n-C18:0ACP) + Diphosphate in the cytosol. Acyl-[acyl-carrier-protein] synthetase  (n-C18:0) (EC 6.2.1.20), encoded by NZ_DS499546_1_50.
- Acyl carrier protein + ATP + Dodecanoate (n-C12:0) -> AMP + Dodecanoyl-ACP (n-C12:0ACP) + Diphosphate in the cytosol. Acyl-[acyl-carrier-protein] synthetase  (n-C12:0) (EC 6.2.1.), encoded by NZ_DS499546_1_50.
- Acyl carrier protein + ATP + Decanoate (n-C10:0) -> AMP + Decanoyl-ACP (n-C10:0ACP) + Diphosphate in the cytosol. Acyl-[acyl-carrier-protein] synthetase  (n-C10:0) (EC 6.2.1.20), encoded by NZ_DS499546_1_50.
- Decanoyl-ACP (n-C10:0ACP) + H2O -> Acyl carrier protein + Decanoate (n-C10:0) + H+ in the cytosol. Fatty-acyl-ACP hydrolase (EC 3.1.2.21), no gene assigned.
- Acyl carrier protein + ATP + Octanoate (n-C8:0) -> AMP + Octanoyl-ACP (n-C8:0ACP) + Diphosphate in the cytosol. Acyl-[acyl-carrier-protein] synthetase  (n-C8:0) (EC 6.2.1.), encoded by NZ_DS499546_1_50.
- H2O + Octanoyl-ACP (n-C8:0ACP) -> Acyl carrier protein + H+ + Octanoate (n-C8:0) in the cytosol. Fatty-acyl-ACP hydrolase (EC 3.1.2.21), no gene assigned.
- Trans-Dec-2-enoyl-[acyl-carrier protein] <-> Cis-dec-3-enoyl-[acyl-carrier protein] (n-C10:1) in the cytosol. Trans-2-decenoyl-ACP isomerase, no gene assigned.
- Cis-dec-3-enoyl-[acyl-carrier protein] (n-C10:1) + H+ + Malonyl-[acyl-carrier protein] -> 3-oxo-cis-dodec-5-enoyl-[acyl-carrier protein] + Acyl carrier protein + CO2 in the cytosol. 3-oxoacyl-[acyl-carrier-protein] synthase (n-C12:1) (EC 2.3.1.41), encoded by NZ_DS499546_1_41 or NZ_DS499546_1_44.
- 3-oxo-cis-dodec-5-enoyl-[acyl-carrier protein] + H+ + Nicotinamide adenine dinucleotide phosphate - reduced -> (R)-3-hydroxy-cis-dodec-5-enoyl-[acyl-carrier protein] + Nicotinamide adenine dinucleotide phosphate in the cytosol. 3-oxoacyl-[acyl-carrier-protein] reductase (n-C12:1) (EC 1.1.1.100), encoded by NZ_DS499516_1_282 or NZ_DS499546_1_43.
- (R)-3-hydroxy-cis-dodec-5-enoyl-[acyl-carrier protein] -> H2O + Trans-3-cis-5-dodecenoyl-[acyl-carrier protein] in the cytosol. 3-hydroxyacyl-[acyl-carrier-protein] dehydratase (n-C12:1) (EC 4.2.1.61), encoded by NZ_DS499546_1_46.
- H+ + Nicotinamide adenine dinucleotide - reduced + Trans-3-cis-5-dodecenoyl-[acyl-carrier protein] -> Cis-dodec-5-enoyl-[acyl-carrier protein] (n-C12:1) + Nicotinamide adenine dinucleotide in the cytosol. Enoyl-[acyl-carrier-protein] reductase (NADH) (n-C12:1) (EC 1.3.1.9), encoded by NZ_DS499546_1_42.
- Cis-dodec-5-enoyl-[acyl-carrier protein] (n-C12:1) + H+ + Malonyl-[acyl-carrier protein] -> 3-oxo-cis-myristol-7-eoyl-[acyl-carrier protein] + Acyl carrier protein + CO2 in the cytosol. 3-oxoacyl-[acyl-carrier-protein] synthase (n-C14:1) (EC 2.3.1.41), encoded by NZ_DS499546_1_41 or NZ_DS499546_1_44.
- 3-oxo-cis-myristol-7-eoyl-[acyl-carrier protein] + H+ + Nicotinamide adenine dinucleotide phosphate - reduced -> (R)-3-hydroxy-cis-myristol-7-eoyl-[acyl-carrier protein] + Nicotinamide adenine dinucleotide phosphate in the cytosol. 3-oxoacyl-[acyl-carrier-protein] reductase (n-C14:1) (EC 1.1.1.100), encoded by NZ_DS499516_1_282 or NZ_DS499546_1_43.
- (R)-3-hydroxy-cis-myristol-7-eoyl-[acyl-carrier protein] -> H2O + Trans-3-cis-7-myristoleoyl-[acyl-carrier protein] in the cytosol. 3-hydroxyacyl-[acyl-carrier-protein] dehydratase (n-C14:1) (EC 4.2.1.61), encoded by NZ_DS499546_1_46.
- H+ + Nicotinamide adenine dinucleotide - reduced + Trans-3-cis-7-myristoleoyl-[acyl-carrier protein] -> Nicotinamide adenine dinucleotide + Cis-tetradec-7-enoyl-[acyl-carrier protein] (n-C14:1) in the cytosol. Enoyl-[acyl-carrier-protein] reductase (NADH) (n-C14:1) (EC 1.3.1.9), encoded by NZ_DS499546_1_42.
- 2 D-Alanine + ATP <-> ADP + D-Alanyl-D-alanine + H+ + Phosphate in the cytosol. D-alanine-D-alanine ligase (reversible) (EC 6.3.2.4), encoded by NZ_DS499510_1_83 or NZ_DS499540_1_41.
- D-Alanyl-D-alanine + ATP + UDP-N-acetylmuramoyl-L-alanyl-D-gamma-glutamyl-meso-2,6-diaminopimelate -> ADP + H+ + Phosphate + UDP-N-acetylmuramoyl-L-alanyl-D-glutamyl-meso-2,6-diaminopimeloyl-D-alanyl-D-alanine in the cytosol. UDP-N-acetylmuramoyl-L-alanyl-D-glutamyl-meso-2,6-diaminopimeloyl-D-alanyl-D-alanine synthetase (EC 6.3.2.10), encoded by NZ_DS499510_1_81.
- Undecaprenyl phosphate + UDP-N-acetylmuramoyl-L-alanyl-D-glutamyl-meso-2,6-diaminopimeloyl-D-alanyl-D-alanine -> Undecaprenyl-diphospho-N-acetylmuramoyl-L-alanyl-D-glutamyl-meso-2,6-diaminopimeloyl-D-alanyl-D-alanine + UMP in the cytosol. Phospho-N-acetylmuramoyl-pentapeptide-transferase (meso-2,6-diaminopimelate) (EC 2.7.8.13), encoded by NZ_DS499551_1_43.
- UDP-N-acetyl-D-glucosamine + Undecaprenyl-diphospho-N-acetylmuramoyl-L-alanyl-D-glutamyl-meso-2,6-diaminopimeloyl-D-alanyl-D-alanine -> H+ + Undecaprenyl-diphospho-N-acetylmuramoyl-(N-acetylglucosamine)-L-ala-D-glu-meso-2,6-diaminopimeloyl-D-ala-D-ala + UDP in the cytosol. UDP-N-acetylglucosamine-N-acetylmuramyl-(pentapeptide)pyrophosphoryl-undecaprenol N-acetylglucosamine transferase (EC 2.4.1.227), encoded by NZ_DS499551_1_45.
- H2O + Tetradecanoyl-CoA (n-C14:0CoA) -> Coenzyme A + H+ + Tetradecanoate (n-C14:0) in the cytosol. Fatty-acid-CoA thioesterase (tetradecanoate) (EC 3.1.2.2), no gene assigned.
- H2O + Palmitoyl-CoA (n-C16:0CoA) -> Coenzyme A + H+ + Hexadecanoate (n-C16:0) in the cytosol. Fatty-acid-CoA thioesterase (hexadecanoate) (EC 3.1.2.22), no gene assigned.
- ATP [cytosol] + Coenzyme A [cytosol] + H+ [periplasm] + Tetradecenoate (n-C14:1) [periplasm] -> AMP [cytosol] + H+ [cytosol] + Diphosphate [cytosol] + Tetradecenoyl-CoA (n-C14:1CoA) [cytosol]. Fatty-acid-CoA ligase (tetradecenoate transport via vectoral Co-A coupling), no gene assigned.
- H2O + Tetradecenoyl-CoA (n-C14:1CoA) -> Coenzyme A + H+ + Tetradecenoate (n-C14:1) in the cytosol. Fatty-acid-CoA thioesterase (tetradecenoate), no gene assigned.
- ATP [cytosol] + Coenzyme A [cytosol] + H+ [periplasm] + Hexadecenoate (n-C16:1) [periplasm] -> AMP [cytosol] + H+ [cytosol] + Hexadecenoyl-CoA (n-C16:1CoA) [cytosol] + Diphosphate [cytosol]. Fatty-acid-CoA ligase (hexadecenoate transport via vectoral Co-A coupling), no gene assigned.
- H2O + Hexadecenoyl-CoA (n-C16:1CoA) -> Coenzyme A + H+ + Hexadecenoate (n-C16:1) in the cytosol. Fatty-acid-CoA thioesterase (hexadecenoate), no gene assigned.
- Acetyl-CoA + D-Glucosamine 1-phosphate -> N-Acetyl-D-glucosamine 1-phosphate + Coenzyme A + H+ in the cytosol. Glucosamine-1-phosphate N-acetyltransferase (EC 2.3.1.157), encoded by NZ_DS499543_1_26.
- N-Acetyl-D-glucosamine 1-phosphate + H+ + UTP -> Diphosphate + UDP-N-acetyl-D-glucosamine in the cytosol. UDP-N-acetylglucosamine diphosphorylase (EC 2.7.7.23), encoded by NZ_DS499543_1_26.
- Phosphoenolpyruvate + UDP-N-acetyl-D-glucosamine -> Phosphate + UDP-N-acetyl-3-O-(1-carboxyvinyl)-D-glucosamine in the cytosol. UDP-N-acetylglucosamine 1-carboxyvinyltransferase (EC 2.5.1.7), encoded by NZ_DS499535_1_12 or NZ_DS499551_1_46.
- H+ + Nicotinamide adenine dinucleotide phosphate - reduced + UDP-N-acetyl-3-O-(1-carboxyvinyl)-D-glucosamine -> Nicotinamide adenine dinucleotide phosphate + UDP-N-acetylmuramate in the cytosol. UDP-N-acetylenolpyruvoylglucosamine reductase (EC 1.3.1.98), encoded by NZ_DS499544_1_65.
- L-Alanine + ATP + UDP-N-acetylmuramate -> ADP + H+ + Phosphate + UDP-N-acetylmuramoyl-L-alanine in the cytosol. UDP-N-acetylmuramoyl-L-alanine synthetase (EC 6.3.2.8), encoded by NZ_DS499540_1_35.
- ATP + D-Glutamate + UDP-N-acetylmuramoyl-L-alanine -> ADP + H+ + Phosphate + UDP-N-acetylmuramoyl-L-alanyl-D-glutamate in the cytosol. UDP-N-acetylmuramoyl-L-alanyl-D-glutamate synthetase (EC 6.3.2.9), encoded by NZ_DS499541_1_78.
- Meso-2,6-Diaminoheptanedioate + ATP + UDP-N-acetylmuramoyl-L-alanyl-D-glutamate -> ADP + H+ + Phosphate + UDP-N-acetylmuramoyl-L-alanyl-D-gamma-glutamyl-meso-2,6-diaminopimelate in the cytosol. UDP-N-acetylmuramoyl-L-alanyl-D-glutamyl-meso-2,6-diaminopimelate synthetase (EC 6.3.2.13), encoded by NZ_DS499541_1_44 or NZ_DS499551_1_42.
- CTP + D-Glucose 1-phosphate + H+ <-> Diphosphate + CDP-glucose in the cytosol. Alpha-D-glucose cytidylyltransferase (EC 2.7.7.33), encoded by NZ_DS499551_1_222.
- CDP-glucose -> H2O + CDP-4-dehydro-6-deoxy-D-glucose in the cytosol. CDP glucose 4 6 dehydratase (EC 4.2.1.45), no gene assigned.
- H+ + Nicotinamide adenine dinucleotide - reduced + CDP-4-dehydro-6-deoxy-D-glucose -> H2O + Nicotinamide adenine dinucleotide + CDP-4-dehydro-3-6-dideoxy-D-glucose in the cytosol. CDP 4 dehydro 6 deoxyglucose reductase, no gene assigned.
- H+ + Nicotinamide adenine dinucleotide - reduced + CDP-4-dehydro-3-6-dideoxy-D-glucose -> Nicotinamide adenine dinucleotide + CDP-abequose in the cytosol. CDP abequose synthase, no gene assigned.
- CDP-abequose + Undecaprenyl diphosphate galactose-rhamnose-mannose -> CDP + H+ + Undecaprenyl diphosphate galactose-rhamnose-mannose-abequose in the cytosol. Abequosyl transferase, no gene assigned.
- Acetyl-CoA + Undecaprenyl diphosphate galactose-rhamnose-mannose-abequose -> Coenzyme A + Undecaprenyl diphosphate galactose-rhamnose-mannose-abequose-acetyl in the cytosol. O-antigen Acetyl-Transferase, no gene assigned.
- DTTP + D-Glucose 1-phosphate + H+ -> DTDPglucose + Diphosphate in the cytosol. Glucose-1-phosphate thymidylyltransferase (EC 2.7.7.24), encoded by NZ_DS499530_1_11 or NZ_DS499551_1_222.
- DTDPglucose -> DTDP-4-dehydro-6-deoxy-D-glucose + H2O in the cytosol. DTDPglucose 4,6-dehydratase (EC 4.2.1.46), encoded by NZ_DS499530_1_12 or NZ_DS499551_1_224 or NZ_DS499551_1_225.
- DTDP-4-dehydro-6-deoxy-D-glucose -> DTDP-4-dehydro-6-deoxy-L-mannose in the cytosol. DTDP-4-dehydrorhamnose 3,5-epimerase (EC 5.1.3.13), encoded by NZ_DS499551_1_226.
- DTDP-4-dehydro-6-deoxy-L-mannose + H+ + Nicotinamide adenine dinucleotide phosphate - reduced -> DTDP-L-rhamnose + Nicotinamide adenine dinucleotide phosphate in the cytosol. DTDP-4-dehydrorhamnose reductase (EC 1.1.1.133), no gene assigned.
- DTDP-L-rhamnose + Undecaprenyl diphosphate galactose -> DTDP + H+ + Undecaprenyl diphosphate galactose-rhamnose in the cytosol. Rhamnosyl transferase, no gene assigned.
- GDP-D-mannose + Undecaprenyl diphosphate galactose-rhamnose -> GDP + H+ + Undecaprenyl diphosphate galactose-rhamnose-mannose in the cytosol. Mannosyl transferase, no gene assigned.
- D-Glucose 1-phosphate + H+ + UTP -> Diphosphate + UDPglucose in the cytosol. UTP-glucose-1-phosphate uridylyltransferase (irreversible) (EC 2.7.7.9), encoded by NZ_DS499549_1_10.
- D-Fructose 6-phosphate + L-Glutamine -> D-Glucosamine 6-phosphate + L-Glutamate in the cytosol. Glutamine-fructose-6-phosphate transaminase (EC 2.6.1.16), encoded by NZ_DS499539_1_57.
- D-Glucosamine 1-phosphate <-> D-Glucosamine 6-phosphate in the cytosol. Phosphoglucosamine mutase (EC 5.4.2.10), encoded by NZ_DS499516_1_272.
- GDP + H+ + D-Mannose 1-phosphate -> GDP-D-mannose + Phosphate in the cytosol. Mannose-1-phosphate guanylyltransferase (GDP) (EC 2.7.7.22), no gene assigned.
- H2O + Two linked disacharide pentapeptide and tripeptide murein units (uncrosslinked, middle of chain) -> D-Alanine + Two linked disacharide tetrapeptide and tripeptide murein units (uncrosslinked, middle of chain) in the extracellular space. Murein D,D-carboxypeptidase (murein5p3p) (periplasm) (EC 3.4.16.4), encoded by NZ_DS499513_1_54 or NZ_DS499525_1_11.
- 2 Undecaprenyl-diphospho-N-acetylmuramoyl-(N-acetylglucosamine)-L-ala-D-glu-meso-2,6-diaminopimeloyl-D-ala-D-ala -> 2 H+ + Two linked disacharide pentapeptide murein units (uncrosslinked, middle of chain) + 2 Undecaprenyl diphosphate in the extracellular space. Murein polymerizing transglycosylase, encoded by NZ_DS499549_1_41.
- Two linked disacharide pentapeptide murein units (uncrosslinked, middle of chain) -> D-Alanine + Two disacharide linked murein units, pentapeptide crosslinked tetrapeptide (A2pm->D-ala) (middle of chain) in the extracellular space. Murein crosslinking transpeptidase 1A:(A2pm->D-ala) (periplasm), encoded by NZ_DS499549_1_41.
- H2O + Two disacharide linked murein units, pentapeptide crosslinked tetrapeptide (A2pm->D-ala) (middle of chain) -> D-Alanine + Two disacharide linked murein units, tetrapeptide corsslinked tetrapeptide (A2pm->D-ala) (middle of chain) in the extracellular space. Murein D,D-carboxypeptidase (murein5px4p) (periplasm) (EC 3.4.16.4), encoded by NZ_DS499513_1_54 or NZ_DS499525_1_11.
- Two linked disacharide pentapeptide murein units (uncrosslinked, middle of chain) -> D-Alanyl-D-alanine + Two disacharide linked murein units, pentapeptide corsslinked tripeptide (A2pm->A2pm) (middle of chain) in the extracellular space. Murein crosslinking transpeptidase 1B:(A2pm->A2pm) (periplasm), encoded by NZ_DS499549_1_41.
- H2O + Two linked disacharide pentapeptide murein units (uncrosslinked, middle of chain) -> D-Alanine + Two linked disacharide pentapeptide and tetrapeptide murein units (uncrosslinked, middle of chain) in the extracellular space. Murein D,D-carboxypeptidase (murein5p5p) (periplasm) (EC 3.4.16.4), encoded by NZ_DS499513_1_54 or NZ_DS499525_1_11.
- H2O + Two linked disacharide pentapeptide and tetrapeptide murein units (uncrosslinked, middle of chain) -> D-Alanine + Two linked disacharide tetrapeptide murein units (uncrosslinked, middle of chain) in the extracellular space. Murein D,D-carboxypeptidase (murein5p4p) (periplasm) (EC 3.4.16.4), encoded by NZ_DS499513_1_54 or NZ_DS499525_1_11.
- Two linked disacharide pentapeptide murein units (uncrosslinked, middle of chain) + Undecaprenyl-diphospho-N-acetylmuramoyl-(N-acetylglucosamine)-L-ala-D-glu-meso-2,6-diaminopimeloyl-D-ala-D-ala -> H+ + Three linked disacharide pentapeptide murein units (uncrosslinked, middle of chain) + Undecaprenyl diphosphate in the extracellular space. Murein polymerizing transglycosylase 2 (three linked units), encoded by NZ_DS499549_1_41.
- Three linked disacharide pentapeptide murein units (uncrosslinked, middle of chain) -> 2 D-Alanine + Three disacharide linked murein units (pentapeptide crosslinked tetrapeptide (A2pm->D-ala) tetrapeptide corsslinked tetrapeptide (A2pm->D-ala)) (middle of chain) in the extracellular space. Murein crosslinking transpeptidase 1A:(A2pm->D-ala) (periplasm), encoded by NZ_DS499549_1_41.
- H2O + Three disacharide linked murein units (pentapeptide crosslinked tetrapeptide (A2pm->D-ala) tetrapeptide corsslinked tetrapeptide (A2pm->D-ala)) (middle of chain) -> D-Alanine + Three disacharide linked murein units (tetrapeptide crosslinked tetrapeptide (A2pm->D-ala) & tetrapeptide corsslinked tetrapeptide (A2pm->D-ala)) (middle of chain) in the extracellular space. Murein D,D-carboxypeptidase (murein5px4px4p) (periplasm) (EC 3.4.16.4), encoded by NZ_DS499513_1_54 or NZ_DS499525_1_11.
- H2O + Undecaprenyl diphosphate -> H+ + Phosphate + Undecaprenyl phosphate in the extracellular space. Undecaprenyl-diphosphatase (periplasm), encoded by NZ_DS499547_1_59.
- H2O + Undecaprenyl diphosphate -> H+ + Phosphate + Undecaprenyl phosphate in the cytosol. Undecaprenyl-diphosphatase, encoded by NZ_DS499546_1_39 or NZ_DS499547_1_59.
- 2 H+ + Undecaprenyl phosphate + UDPgalactose -> UMP + Undecaprenyl diphosphate galactose in the cytosol. Undecaprenol-phosphate galactosephosphotransferase, no gene assigned.